One subsystem of iECD_1391 (pascalaldo/bigg_models_data), a genome-scale metabolic model of an organism or community that the file does not name: 271 reactions and 7 genes (part 1 of 2).

1. (R)-Propane-1,2-diol transport via diffusion (extracellular to periplasm)
   (R)-Propane-1,2-diol [extracellular space] <=> (R)-Propane-1,2-diol [periplasm]
   Genes: ECD_00238 or ECD_00933 or ECD_01348 or ECD_02142

2. (S)-Propane-1,2-diol transport via diffusion (extracellular to periplasm)
   (S)-Propane-1,2-diol [extracellular space] <=> (S)-Propane-1,2-diol [periplasm]
   Genes: ECD_00238 or ECD_00933 or ECD_01348 or ECD_02142

3. 23cAMP transport via diffusion (extracellular to periplasm)
   2',3'-Cyclic AMP [extracellular space] <=> 2',3'-Cyclic AMP [periplasm]
   Genes: ECD_00238 or ECD_00933 or ECD_01348 or ECD_02142

4. 23cCMP transport via diffusion (extracellular to periplasm)
   2',3'-Cyclic CMP [extracellular space] <=> 2',3'-Cyclic CMP [periplasm]
   Genes: ECD_00238 or ECD_00933 or ECD_01348 or ECD_02142

5. 23cGMP transport via diffusion (extracellular to periplasm)
   2',3'-Cyclic GMP [extracellular space] <=> 2',3'-Cyclic GMP [periplasm]
   Genes: ECD_00238 or ECD_00933 or ECD_01348 or ECD_02142

6. 23cUMP transport via diffusion (extracellular to periplasm)
   2',3'-Cyclic UMP [extracellular space] <=> 2',3'-Cyclic UMP [periplasm]
   Genes: ECD_00238 or ECD_00933 or ECD_01348 or ECD_02142

7. 2,3-diaminopropionate transport via diffusion
   2,3-diaminopropionate [extracellular space] <=> 2,3-diaminopropionate [periplasm]
   Genes: ECD_00238 or ECD_00933 or ECD_01348 or ECD_02142

8. meso-2,6-Diaminoheptanedioate transport via diffusion (extracellular to periplasm)
   meso-2,6-Diaminoheptanedioate [extracellular space] <=> meso-2,6-Diaminoheptanedioate [periplasm]
   Genes: ECD_00238 or ECD_00933 or ECD_01348 or ECD_02142

9. dihydroxyphenylacetaldehyde transport via diffusion (extracellular to periplasm)
   3,4-Dihydroxyphenylacetaldehyde [extracellular space] <=> 3,4-Dihydroxyphenylacetaldehyde [periplasm]
   Genes: ECD_00238 or ECD_00933 or ECD_01348 or ECD_02142

10. 3AMP transport via diffusion (extracellular to periplasm)
   3'-AMP [extracellular space] <=> 3'-AMP [periplasm]
   Genes: ECD_00238 or ECD_00933 or ECD_01348 or ECD_02142

11. 3CMP transport via diffusion (extracellular to periplasm)
   3'-cmp [extracellular space] <=> 3'-cmp [periplasm]
   Genes: ECD_00238 or ECD_00933 or ECD_01348 or ECD_02142

12. 3GMP transport via diffusion (extracellular to periplasm)
   3'-GMP [extracellular space] <=> 3'-GMP [periplasm]
   Genes: ECD_00933 or ECD_01348 or ECD_02142 or ECD_00238

13. 3-hydroxypropionate transport via diffusion (extracellular to periplasm)
   3-Hydroxypropanoate [extracellular space] <=> 3-Hydroxypropanoate [periplasm]
   Genes: ECD_01348 or ECD_00933 or ECD_02142 or ECD_00238

14. LalaDgluMdap (tripeptide) transport via diffusion (extracellular to periplasm)
   L-alanine-D-glutamate-meso-2,6-diaminoheptanedioate [extracellular space] <=> L-alanine-D-glutamate-meso-2,6-diaminoheptanedioate [periplasm]
   Genes: ECD_00238 or ECD_00933 or ECD_01348 or ECD_02142

15. 3UMP transport via diffusion (extracellular to periplasm)
   3'-UMP [extracellular space] <=> 3'-UMP [periplasm]
   Genes: ECD_00238 or ECD_00933 or ECD_01348 or ECD_02142

16. 4-hydroxyphenylacetaldehyde transport via diffusion (extracellular to periplasm)
   4-Hydroxyphenylacetaldehyde [extracellular space] <=> 4-Hydroxyphenylacetaldehyde [periplasm]
   Genes: ECD_00238 or ECD_00933 or ECD_01348 or ECD_02142

17. LalaDgluMdapDala (pentapeptide) transport via diffusion (extracellular to periplasm)
   L-alanine-D-glutamate-meso-2,6-diaminoheptanedioate-D-alanine [extracellular space] <=> L-alanine-D-glutamate-meso-2,6-diaminoheptanedioate-D-alanine [periplasm]
   Genes: ECD_00238 or ECD_00933 or ECD_01348 or ECD_02142

18. 5-Dehydro-D-gluconate transport via diffusion (extracellular to periplasm)
   5-Dehydro-D-gluconate [extracellular space] <=> 5-Dehydro-D-gluconate [periplasm]
   Genes: ECD_00238 or ECD_00933 or ECD_02142 or ECD_01348

19. 5-Methylthio-D-ribose transport via proton diffusion (extracellular to periplasm)
   5-Methylthio-D-ribose [extracellular space] <=> 5-Methylthio-D-ribose [periplasm]
   Genes: ECD_01348 or ECD_00933 or ECD_02142 or ECD_00238

20. 4-aminobutyrate transport via diffusion (extracellular to periplasm)
   4-Aminobutanoate [extracellular space] <=> 4-Aminobutanoate [periplasm]
   Genes: ECD_00238 or ECD_00933 or ECD_01348 or ECD_02142

21. acetoacetate transport via diffusion (extracellular to periplasm)
   Acetoacetate [extracellular space] <=> Acetoacetate [periplasm]
   Genes: ECD_00238 or ECD_00933 or ECD_01348 or ECD_02142

22. acetaldehyde transport via diffusion (extracellular to periplasm)
   Acetaldehyde [extracellular space] <=> Acetaldehyde [periplasm]
   Genes: ECD_00238 or ECD_00933 or ECD_01348 or ECD_02142

23. N-acetyl-D-galactosamine 1-phosphate transport via diffusion (extracellular to periplasm)
   N-Acetyl-D-galactosamine 1-phosphate [extracellular space] <=> N-Acetyl-D-galactosamine 1-phosphate [periplasm]
   Genes: ECD_00238 or ECD_00933 or ECD_01348 or ECD_02142

24. N-acetyl-D-galactosamine transport via diffusion (extracellular to periplasm)
   N-Acetyl-D-galactosamine [extracellular space] <=> N-Acetyl-D-galactosamine [periplasm]
   Genes: ECD_00238 or ECD_00933 or ECD_01348 or ECD_02142

25. N-acetyl-D-glucosamine 1-phosphate transport via diffusion (extracellular to periplasm)
   N-Acetyl-D-glucosamine 1-phosphate [extracellular space] <=> N-Acetyl-D-glucosamine 1-phosphate [periplasm]
   Genes: ECD_00238 or ECD_00933 or ECD_01348 or ECD_02142

26. N-Acetyl-D-glucosamine transport via diffusion (extracellular to periplasm)
   N-Acetyl-D-glucosamine [extracellular space] <=> N-Acetyl-D-glucosamine [periplasm]
   Genes: ECD_00238 or ECD_00933 or ECD_01348 or ECD_02142

27. N-acetyl-D-mannosamine transport via diffusion (extracellular to periplasm)
   N-Acetyl-D-mannosamine [extracellular space] <=> N-Acetyl-D-mannosamine [periplasm]
   Genes: ECD_00238 or ECD_00933 or ECD_01348 or ECD_02142

28. N-acetylmuramate transport via diffusion (extracellular to periplasm)
   N-Acetylmuramate [extracellular space] => N-Acetylmuramate [periplasm]
   Genes: ECD_00238 or ECD_00933 or ECD_01348 or ECD_02142

29. O-Acetyl-L-serine transport via diffusion (extracellular to periplasm)
   O-Acetyl-L-serine [extracellular space] <=> O-Acetyl-L-serine [periplasm]
   Genes: ECD_01348 or ECD_02142 or ECD_00238 or ECD_00933

30. Acetate transport via diffusion (extracellular to periplasm)
   Acetate [extracellular space] <=> Acetate [periplasm]
   Genes: ECD_00238 or ECD_00933 or ECD_01348 or ECD_02142

31. adenine transport via diffusion (extracellular to periplasm)
   Adenine [extracellular space] <=> Adenine [periplasm]
   Genes: ECD_00238 or ECD_00933 or ECD_01348 or ECD_02142

32. agmatine transport via diffusion (extracellular to periplasm)
   Agmatine [extracellular space] <=> Agmatine [periplasm]
   Genes: ECD_00238 or ECD_00933 or ECD_01348 or ECD_02142

33. alpha-ketoglutarate transport via diffusion (extracellular to periplasm)
   2-Oxoglutarate [extracellular space] <=> 2-Oxoglutarate [periplasm]
   Genes: ECD_00238 or ECD_00933 or ECD_01348 or ECD_02142

34. D-alanyl-D-alanine (DalaDala) transport via diffusion (extracellular to periplasm)
   D-Alanyl-D-alanine [extracellular space] <=> D-Alanyl-D-alanine [periplasm]
   Genes: ECD_00238 or ECD_00933 or ECD_01348 or ECD_02142

35. L-alanine transport via diffusion (extracellular to periplasm)
   L-Alanine [extracellular space] <=> L-Alanine [periplasm]
   Genes: ECD_00238 or ECD_00933 or ECD_01348 or ECD_02142

36. allantoin transport via diffusion (extracellular to periplasm)
   Allantoin [extracellular space] <=> Allantoin [periplasm]
   Genes: ECD_00238 or ECD_00933 or ECD_01348 or ECD_02142

37. Allose transport via diffusion (extracellular to periplasm)
   D-Allose [extracellular space] <=> D-Allose [periplasm]
   Genes: ECD_00238 or ECD_00933 or ECD_01348 or ECD_02142

38. AMP transport via diffusion (extracellular to periplasm)
   AMP [extracellular space] <=> AMP [periplasm]
   Genes: ECD_02142 or ECD_00933 or ECD_01348 or ECD_00238

39. GlcNAc-anhMurNAc transport via diffusion (extracellular to periplasm)
   N-Acetyl-D-glucosamine(anhydrous)N-Acetylmuramic acid [extracellular space] <=> N-Acetyl-D-glucosamine(anhydrous)N-Acetylmuramic acid [periplasm]
   Genes: ECD_00238 or ECD_00933 or ECD_01348 or ECD_02142

40. arbutin transport via diffusion (extracellular to periplasm)
   Arbutin [extracellular space] => Arbutin [periplasm]
   Genes: ECD_02142 or ECD_01348 or ECD_00238 or ECD_00933

41. L-arabinose transport via diffusion (extracellular to periplasm)
   L-Arabinose [extracellular space] <=> L-Arabinose [periplasm]
   Genes: ECD_00238 or ECD_00933 or ECD_01348 or ECD_02142

42. L-arginine transport via diffusion (extracellular to periplasm)
   L-Arginine [extracellular space] <=> L-Arginine [periplasm]
   Genes: ECD_00238 or ECD_00933 or ECD_01348 or ECD_02142

43. L-ascorbate transport via diffusion (extracellular to periplasm)
   L-Ascorbate [extracellular space] <=> L-Ascorbate [periplasm]
   Genes: ECD_00238 or ECD_00933 or ECD_01348 or ECD_02142

44. L-asparagine transport via diffusion (extracellular to periplasm)
   L-Asparagine [extracellular space] <=> L-Asparagine [periplasm]
   Genes: ECD_00238 or ECD_00933 or ECD_01348 or ECD_02142

45. arsenite transport via diffusion (extracellular to periplasm)
   arsenite [extracellular space] <=> arsenite [periplasm]
   Genes: ECD_00238 or ECD_00933 or ECD_01348 or ECD_02142

46. L-aspartate transport via diffusion (extracellular to periplasm)
   L-Aspartate [extracellular space] <=> L-Aspartate [periplasm]
   Genes: ECD_00238 or ECD_00933 or ECD_01348 or ECD_02142

47. beta-alanine transport via diffusion (extracellular to periplasm)
   beta-Alanine [extracellular space] <=> beta-Alanine [periplasm]
   Genes: ECD_00238 or ECD_00933 or ECD_01348 or ECD_02142

48. Biotin transport via diffusion (extracellular to periplasm)
   Biotin [extracellular space] <=> Biotin [periplasm]
   Genes: ECD_02142 or ECD_01348 or ECD_00238 or ECD_00933

49. butanesulfonate transport via diffusion (extracellular to periplasm)
   butanesulfonate [extracellular space] <=> butanesulfonate [periplasm]
   Genes: ECD_00238 or ECD_00933 or ECD_01348 or ECD_02142

50. Butyrate transport via diffusion (extracellular to periplasm)
   Butyrate (n-C4:0) [extracellular space] <=> Butyrate (n-C4:0) [periplasm]
   Genes: ECD_00238 or ECD_00933 or ECD_01348 or ECD_02142

51. calcium (Ca+2) transport via diffusion (extracellular to periplasm), EC 3.6.3.8
   Calcium [extracellular space] <=> Calcium [periplasm]
   Genes: ECD_00238 or ECD_00933 or ECD_01348 or ECD_02142

52. cadmium (Cd+2) transport via diffusion (extracellular to periplasm)
   Cadmium [extracellular space] <=> Cadmium [periplasm]
   Genes: ECD_00238 or ECD_00933 or ECD_01348 or ECD_02142

53. L-Cysteinylglycine transport via diffusion (extracellular to periplasm)
   Cys-Gly [extracellular space] <=> Cys-Gly [periplasm]
   Genes: ECD_00238 or ECD_00933 or ECD_01348 or ECD_02142

54. choline transport via diffusion (extracellular to periplasm)
   Choline [extracellular space] <=> Choline [periplasm]
   Genes: ECD_00238 or ECD_00933 or ECD_01348 or ECD_02142

55. chitobiose transport via diffusion (extracellular to periplasm)
   N,N'-diacetylchitobiose [extracellular space] <=> N,N'-diacetylchitobiose [periplasm]
   Genes: ECD_02142 or ECD_00933 or ECD_01348 or ECD_00238

56. citrate transport via diffusion (extracellular to periplasm)
   Citrate [extracellular space] <=> Citrate [periplasm]
   Genes: ECD_00238 or ECD_00933 or ECD_01348 or ECD_02142

57. chloride (Cl-1) transport via diffusion (extracellular to periplasm)
   Chloride [extracellular space] <=> Chloride [periplasm]
   Genes: ECD_00238 or ECD_00933 or ECD_01348 or ECD_02142

58. CMP transport via diffusion (extracellular to periplasm)
   CMP [extracellular space] <=> CMP [periplasm]
   Genes: ECD_00238 or ECD_00933 or ECD_01348 or ECD_02142

59. Chloramphenicol transport via diffusion (extracellular to periplasm)
   Chloramphenicol [extracellular space] <=> Chloramphenicol [periplasm]
   Genes: ECD_01348 or ECD_02142 or ECD_00933 or ECD_00238

60. CO2 transport via diffusion (extracellular to periplasm)
   CO2 [extracellular space] <=> CO2 [periplasm]
   Genes: ECD_00238 or ECD_00933 or ECD_01348 or ECD_02142

61. cobalt (Co+2) transport via diffusion (extracellular to periplasm)
   Co2+ [extracellular space] <=> Co2+ [periplasm]
   Genes: ECD_00238 or ECD_00933 or ECD_01348 or ECD_02142

62. D-carnitine transport via diffusion (extracellular to periplasm)
   D-Carnitine [extracellular space] <=> D-Carnitine [periplasm]
   Genes: ECD_01348 or ECD_02142 or ECD_00933 or ECD_00238

63. L-carnitine transport via diffusion (extracellular to periplasm)
   L-Carnitine [extracellular space] <=> L-Carnitine [periplasm]
   Genes: ECD_00238 or ECD_00933 or ECD_01348 or ECD_02142

64. cytosine transport via diffusion (extracellular to periplasm)
   Cytosine [extracellular space] <=> Cytosine [periplasm]
   Genes: ECD_00238 or ECD_00933 or ECD_01348 or ECD_02142

65. copper (Cu+2) transport via diffusion (extracellular to periplasm)
   Cu2+ [extracellular space] <=> Cu2+ [periplasm]
   Genes: ECD_02142 or ECD_00238 or ECD_00933 or ECD_01348

66. copper (Cu+1) transport via diffusion (extracellular to periplasm)
   Cu+ [extracellular space] <=> Cu+ [periplasm]
   Genes: ECD_00238 or ECD_00933 or ECD_01348 or ECD_02142

67. Cyanide transport via diffusion (extracellular to periplasm)
   Hydrogen cyanide [extracellular space] <=> Hydrogen cyanide [periplasm]
   Genes: ECD_00238 or ECD_00933 or ECD_01348 or ECD_02142

68. Cyanate transport via diffusion (extracellular to periplasm)
   Cyanate [extracellular space] <=> Cyanate [periplasm]
   Genes: ECD_00238 or ECD_00933 or ECD_01348 or ECD_02142

69. D-cysteine transport via diffusion (extracellular to periplasm)
   D-Cysteine [extracellular space] <=> D-Cysteine [periplasm]
   Genes: ECD_00238 or ECD_00933 or ECD_01348 or ECD_02142

70. L-cysteine transport via diffusion (extracellular to periplasm)
   L-Cysteine [extracellular space] <=> L-Cysteine [periplasm]
   Genes: ECD_00238 or ECD_00933 or ECD_01348 or ECD_02142

71. cytidine transport via diffusion (extracellular to periplasm)
   Cytidine [extracellular space] <=> Cytidine [periplasm]
   Genes: ECD_00238 or ECD_00933 or ECD_01348 or ECD_02142

72. D-lactate transport via diffusion (extracellular to periplasm)
   D-Lactate [extracellular space] <=> D-Lactate [periplasm]
   Genes: ECD_00238 or ECD_00933 or ECD_01348 or ECD_02142

73. D-Alanine transport via diffusion (extracellular to periplasm)
   D-Alanine [extracellular space] <=> D-Alanine [periplasm]
   Genes: ECD_00238 or ECD_00933 or ECD_01348 or ECD_02142

74. dAMP transport via diffusion (extracellular to periplasm)
   dAMP [extracellular space] <=> dAMP [periplasm]
   Genes: ECD_00238 or ECD_00933 or ECD_01348 or ECD_02142

75. 1,5-Diaminopentane transport via diffusion (extracellular to periplasm)
   1,5-Diaminopentane [extracellular space] <=> 1,5-Diaminopentane [periplasm]
   Genes: ECD_00238 or ECD_00933 or ECD_01348 or ECD_02142

76. Decanoate transport via diffusion (extracellular to periplasm)
   Decanoate (n-C10:0) [extracellular space] <=> Decanoate (n-C10:0) [periplasm]
   Genes: ECD_00238 or ECD_00933 or ECD_01348 or ECD_02142

77. dCMP transport via diffusion (extracellular to periplasm)
   dCMP [extracellular space] <=> dCMP [periplasm]
   Genes: ECD_00238 or ECD_00933 or ECD_01348 or ECD_02142

78. 2-dehydro-3-deoxy-D-gluconate transport via diffusion (extracellular to periplasm)
   2-Dehydro-3-deoxy-D-gluconate [extracellular space] <=> 2-Dehydro-3-deoxy-D-gluconate [periplasm]
   Genes: ECD_00933 or ECD_01348 or ECD_02142 or ECD_00238

79. dGMP transport via diffusion (extracellular to periplasm)
   dGMP [extracellular space] <=> dGMP [periplasm]
   Genes: ECD_00238 or ECD_00933 or ECD_01348 or ECD_02142

80. deoxyguanosine transport via diffusion (extracellular to periplasm)
   Deoxyguanosine [extracellular space] <=> Deoxyguanosine [periplasm]
   Genes: ECD_00238 or ECD_00933 or ECD_01348 or ECD_02142

81. Dihydroxyacetone transport via diffusion (extracellular to periplasm)
   Dihydroxyacetone [extracellular space] <=> Dihydroxyacetone [periplasm]
   Genes: ECD_00238 or ECD_00933 or ECD_01348 or ECD_02142

82. dIMP transport via diffusion (extracellular to periplasm)
   dIMP [extracellular space] <=> dIMP [periplasm]
   Genes: ECD_00238 or ECD_00933 or ECD_01348 or ECD_02142

83. deoxyinosine transport via diffusion (extracellular to periplasm)
   Deoxyinosine [extracellular space] <=> Deoxyinosine [periplasm]
   Genes: ECD_00238 or ECD_00933 or ECD_01348 or ECD_02142

84. Dimethyl sulfoxide transport via diffusion (extracellular to periplasm)
   Dimethyl sulfoxide [extracellular space] <=> Dimethyl sulfoxide [periplasm]
   Genes: ECD_00238 or ECD_00933 or ECD_01348 or ECD_02142

85. Dimethyl sulfide transport via diffusion (extracellular to periplasm)
   Dimethyl sulfide [extracellular space] <=> Dimethyl sulfide [periplasm]
   Genes: ECD_00238 or ECD_00933 or ECD_01348 or ECD_02142

86. dopamine transport via diffusion (extracellular to periplasm)
   Dopamine [extracellular space] <=> Dopamine [periplasm]
   Genes: ECD_00238 or ECD_00933 or ECD_01348 or ECD_02142

87. Doxorubicin transport via diffusion (extracellular to periplasm)
   doxorubicin [extracellular space] <=> doxorubicin [periplasm]
   Genes: ECD_01348 or ECD_02142 or ECD_00933 or ECD_00238

88. D-serine transport via diffusion (extracellular to periplasm)
   D-Serine [extracellular space] <=> D-Serine [periplasm]
   Genes: ECD_00238 or ECD_00933 or ECD_01348 or ECD_02142

89. dTMP transport via diffusion (extracellular to periplasm)
   dTMP [extracellular space] <=> dTMP [periplasm]
   Genes: ECD_00238 or ECD_00933 or ECD_01348 or ECD_02142

90. dUMP transport via diffusion (extracellular to periplasm)
   dUMP [extracellular space] <=> dUMP [periplasm]
   Genes: ECD_00238 or ECD_00933 or ECD_01348 or ECD_02142

91. ethanolamine transport via diffusion (extracellular)
   Ethanolamine [extracellular space] <=> Ethanolamine [periplasm]
   Genes: ECD_00238 or ECD_00933 or ECD_01348 or ECD_02142

92. ethanesulfonate transport via diffusion (extracellular to periplasm)
   ethanesulfonate [extracellular space] <=> ethanesulfonate [periplasm]
   Genes: ECD_00238 or ECD_00933 or ECD_01348 or ECD_02142

93. ethanol transport via diffusion (extracellular to periplasm)
   Ethanol [extracellular space] <=> Ethanol [periplasm]
   Genes: ECD_00238 or ECD_00933 or ECD_01348 or ECD_02142

94. fructose 6-phosphate transport via diffusion (extracellular to periplasm)
   D-Fructose 6-phosphate [extracellular space] <=> D-Fructose 6-phosphate [periplasm]
   Genes: ECD_00238 or ECD_00933 or ECD_01348 or ECD_02142

95. formaldehyde transport via diffusion (extracellular to periplasm)
   Formaldehyde [extracellular space] <=> Formaldehyde [periplasm]
   Genes: ECD_00238 or ECD_00933 or ECD_01348 or ECD_02142

96. iron (II) transport via diffusion (extracellular to periplasm)
   Fe2+ [extracellular space] <=> Fe2+ [periplasm]
   Genes: ECD_00238 or ECD_00933 or ECD_01348 or ECD_02142

97. iron (III) transport via diffusion (extracellular to periplasm)
   Fe3+ [extracellular space] <=> Fe3+ [periplasm]
   Genes: ECD_00238 or ECD_00933 or ECD_01348 or ECD_02142

98. formate transport via diffusion (extracellular to periplasm)
   Formate [extracellular space] <=> Formate [periplasm]
   Genes: ECD_00238 or ECD_00933 or ECD_01348 or ECD_02142

99. fructoselysine transporter via diffusion (extracellular)
   fructoselysine [extracellular space] <=> fructoselysine [periplasm]
   Genes: ECD_00238 or ECD_00933 or ECD_01348 or ECD_02142

100. D-fructuronate transport via diffusion (extracellular)
   D-Fructuronate [extracellular space] <=> D-Fructuronate [periplasm]
   Genes: ECD_00238 or ECD_00933 or ECD_01348 or ECD_02142

101. D-fructose transport via diffusion (extracellular to periplasm)
   D-Fructose [extracellular space] <=> D-Fructose [periplasm]
   Genes: ECD_00238 or ECD_00933 or ECD_01348 or ECD_02142

102. L-fucose transport via diffusion (extracellular to periplasm)
   L-Fucose [extracellular space] <=> L-Fucose [periplasm]
   Genes: ECD_00238 or ECD_00933 or ECD_01348 or ECD_02142

103. Fumarate transport via diffusion (extracellular to periplasm)
   Fumarate [extracellular space] <=> Fumarate [periplasm]
   Genes: ECD_00238 or ECD_00933 or ECD_01348 or ECD_02142

104. Fusidic acid transport via diffusion (extracellular to periplasm)
   fusidic acid [extracellular space] <=> fusidic acid [periplasm]
   Genes: ECD_01348 or ECD_02142 or ECD_00933 or ECD_00238

105. D-glucose 1-phosphate transport via diffusion
   D-Glucose 1-phosphate [extracellular space] <=> D-Glucose 1-phosphate [periplasm]
   Genes: ECD_00238 or ECD_00933 or ECD_01348 or ECD_02142

106. glycero-3-phosphocholine transport via diffusion (extracellular to periplasm)
   sn-Glycero-3-phosphocholine [extracellular space] <=> sn-Glycero-3-phosphocholine [periplasm]
   Genes: ECD_00238 or ECD_00933 or ECD_01348 or ECD_02142

107. glycero-3-phosphoethanolamine transport via diffusion (extracellular to periplasm)
   sn-Glycero-3-phosphoethanolamine [extracellular space] <=> sn-Glycero-3-phosphoethanolamine [periplasm]
   Genes: ECD_00933 or ECD_01348 or ECD_02142 or ECD_00238

108. glycerophoglycerol transport via diffusion (extracellular to periplasm)
   Glycerophosphoglycerol [extracellular space] <=> Glycerophosphoglycerol [periplasm]
   Genes: ECD_00238 or ECD_00933 or ECD_01348 or ECD_02142

109. glycero-3-phospho-1-inositol transport via diffusion (extracellular to periplasm)
   sn-Glycero-3-phospho-1-inositol [extracellular space] <=> sn-Glycero-3-phospho-1-inositol [periplasm]
   Genes: ECD_00238 or ECD_00933 or ECD_01348 or ECD_02142

110. glycerophosphserine transport via diffusion (extracellular to periplasm)
   Glycerophosphoserine [extracellular space] <=> Glycerophosphoserine [periplasm]
   Genes: ECD_00238 or ECD_00933 or ECD_01348 or ECD_02142

111. glucose 6-phosphate transport via diffusion (extracellular to periplasm)
   D-Glucose 6-phosphate [extracellular space] <=> D-Glucose 6-phosphate [periplasm]
   Genes: ECD_00238 or ECD_00933 or ECD_01348 or ECD_02142

112. D-galactose 1-phosphate transport via diffusion (extracellular to periplasm)
   alpha-D-Galactose 1-phosphate [extracellular space] <=> alpha-D-Galactose 1-phosphate [periplasm]
   Genes: ECD_00238 or ECD_00933 or ECD_01348 or ECD_02142

113. beta D-galactose transport via diffusion (extracellular to periplasm)
   beta D-Galactose [extracellular space] <=> beta D-Galactose [periplasm]
   Genes: ECD_00238 or ECD_00933 or ECD_01348 or ECD_02142

114. L-galactonate transport via diffusion (extracellular to periplasm)
   L-Galactonate [extracellular space] <=> L-Galactonate [periplasm]
   Genes: ECD_02142 or ECD_01348 or ECD_00933 or ECD_00238

115. D-galactonate transport via diffusion (extracellular to periplasm)
   D-Galactonate [extracellular space] <=> D-Galactonate [periplasm]
   Genes: ECD_00238 or ECD_00933 or ECD_01348 or ECD_02142

116. D-galactarte transport via diffusion (extracellular to periplasm)
   D-Galactarate [extracellular space] <=> D-Galactarate [periplasm]
   Genes: ECD_00238 or ECD_00933 or ECD_01348 or ECD_02142

117. Galactitol transport via diffusion (extracellular to periplasm)
   Galactitol [extracellular space] <=> Galactitol [periplasm]
   Genes: ECD_00238 or ECD_00933 or ECD_01348 or ECD_02142

118. D-galacturonate transport via diffusion (extracellular to periplasm)
   D-Galacturonate [extracellular space] <=> D-Galacturonate [periplasm]
   Genes: ECD_00238 or ECD_00933 or ECD_01348 or ECD_02142

119. D-galactose transport via diffusion (extracellular to periplasm)
   D-Galactose [extracellular space] <=> D-Galactose [periplasm]
   Genes: ECD_00238 or ECD_00933 or ECD_01348 or ECD_02142

120. D-glucosamine 6-phosphate transport via diffusion (extracellular to periplasm)
   D-Glucosamine 6-phosphate [extracellular space] <=> D-Glucosamine 6-phosphate [periplasm]
   Genes: ECD_00238 or ECD_00933 or ECD_01348 or ECD_02142

121. D-glucosamine transport via diffusion (extracellular to periplasm)
   D-Glucosamine [extracellular space] <=> D-Glucosamine [periplasm]
   Genes: ECD_00238 or ECD_00933 or ECD_01348 or ECD_02142

122. gamma-butyrobetaine transport via diffusion (extracellular to periplasm)
   gamma-butyrobetaine [extracellular space] <=> gamma-butyrobetaine [periplasm]
   Genes: ECD_00238 or ECD_00933 or ECD_01348 or ECD_02142

123. GDP transport via diffusion (extracellular to periplasm)
   GDP [extracellular space] <=> GDP [periplasm]
   Genes: ECD_01348 or ECD_02142 or ECD_00933 or ECD_00238

124. D-gluconate transport via diffusion (extracellular to periplasm)
   D-Gluconate [extracellular space] <=> D-Gluconate [periplasm]
   Genes: ECD_00238 or ECD_00933 or ECD_01348 or ECD_02142

125. D-glucarate transport via diffusion (extracellular to periplasm)
   D-Glucarate [extracellular space] <=> D-Glucarate [periplasm]
   Genes: ECD_00238 or ECD_00933 or ECD_01348 or ECD_02142

126. D-glucuronate 1-phosphate transport via diffusion (extracellular to periplasm)
   D-Glucuronate 1-phosphate [extracellular space] <=> D-Glucuronate 1-phosphate [periplasm]
   Genes: ECD_00238 or ECD_00933 or ECD_01348 or ECD_02142

127. D-glucuronat transport via diffusion (extracellular to periplasm)
   D-Glucuronate [extracellular space] <=> D-Glucuronate [periplasm]
   Genes: ECD_00238 or ECD_00933 or ECD_01348 or ECD_02142

128. glucose transport via diffusion (extracellular to periplasm)
   D-Glucose [extracellular space] <=> D-Glucose [periplasm]
   Genes: ECD_00238 or ECD_00933 or ECD_01348 or ECD_02142

129. L-glutamine transport via diffusion (extracellular to periplasm)
   L-Glutamine [extracellular space] <=> L-Glutamine [periplasm]
   Genes: ECD_00238 or ECD_00933 or ECD_01348 or ECD_02142

130. L-glutamate transport via diffusion (extracellular to periplasm)
   L-Glutamate [extracellular space] <=> L-Glutamate [periplasm]
   Genes: ECD_00238 or ECD_00933 or ECD_01348 or ECD_02142

131. Glyceraldehyde transport via diffusion (extracellular to periplasm)
   D-Glyceraldehyde [extracellular space] <=> D-Glyceraldehyde [periplasm]
   Genes: ECD_00238 or ECD_00933 or ECD_01348 or ECD_02142

132. Glycine betaine transport via diffusion (extracellular to periplasm)
   Glycine betaine [extracellular space] <=> Glycine betaine [periplasm]
   Genes: ECD_00238 or ECD_00933 or ECD_01348 or ECD_02142

133. Glycerol-2-phosphate transport via diffusion (extracellular to periplasm)
   Glycerol 2-phosphate [extracellular space] <=> Glycerol 2-phosphate [periplasm]
   Genes: ECD_02142 or ECD_00238 or ECD_00933 or ECD_01348

Subsystem: Transport, Outer Membrane Porin